1382920.3 (emmamglass/PATHGENN): Reactions with no subsystem
Organism: Helicobacter pylori oki102
79 reactions and 58 genes.
Identifiers like vbs:EGM51_15505 are KEGG genes, often of other species, which seem to stand in for this genome's matching genes.

1. 3-Methyl-2-Oxobutanoate:Lipoamide Oxidoreductase(Decarboxylating And Acceptor-2-Methylpropanoylating) (rxn30541_c), EC 1.2.4.4
   3-Methyl-2-oxobutanoate + Lipoamide + H+ -> S-(2-Methylpropionyl)-dihydrolipoamide + CO2  (cytosol)
   Genes: vbs:EGM51_15505

2. 2-oxoisovalerate dehydrogenase, putative / 3-methyl-2-oxobutanoate dehydrogenase, putative / branched-chain alpha-keto acid dehydrogenase E1 alpha subunit, putative (rxn31250_c), EC 1.2.4.4
   2-Oxo-3-methylvalerate + H+ + Lipoamide <-> S-(2-Methylbutanoyl)-dihydrolipoamide + CO2  (cytosol)
   Genes: vbs:EGM51_15505

3. 3'(2'),5'-BISPHOSPHATE-NUCLEOTIDASE-RXN (rxn32810_c), EC 3.1.3.7
   H2O + Adenosine 3-5-bisphosphate -> Phosphate + AMP  (cytosol)
   Genes: dat:HRM2_10850 or capn:CBG49_08815 or kst:KSMBR1_2007

4. dTDPglucose 4-epimerase (rxn32605_c), EC 5.1.3.2
   dTDPglucose <-> dTDP-galactose  (cytosol)
   Genes: hpyb:HPOKI102_05735

5. Aconitate Hydratase, Glyoxysome (rxn35518_c), EC 4.2.1.3
   Citrate <-> Isocitrate  (cytosol)
   Genes: hpyb:HPOKI102_03145

6. Malate Oxidase (rxn20161_c), EC 1.1.3.3
   O2 + L-Malate -> H2O2 + Oxaloacetate  (cytosol)
   Genes: hpyb:HPOKI102_00715

7. [enzyme]-S-sulfanylcysteine:tRNA-uridine sulfurtransferase(ATP-hydrolysing) (rxn14132_c), EC 2.8.1.4
   tRNA uridine + C15812 + ATP <-> tRNA containing s2U + C15811 + PPi + AMP  (cytosol)
   Genes: hpyb:HPOKI102_00090 or hpyb:HPOKI102_07055

8. Pled (rxn26310_c), EC 2.7.7.65
   2 GTP <-> cdiGMP + 2 PPi + 2 H+  (cytosol)
   Genes: dti:Desti_0042 or gao:A2G06_00385 or mev:Metev_1159 or fil:BN1229_v1_0342 or spdr:G6053_08990 or salq:SYNTR_2283

9. Phosphodiesterase (Misleading) (rxn26073_c), EC 3.1.4.52
   H2O + cdiGMP <-> 5'-Phosphoguanylyl(3'->5')guanosine + H+  (cytosol)
   Genes: mad:HP15_p187g91

10. Glucose 6-Phosphate Dehydrogenase (G6P-A) (rxn35355_c), EC 1.1.1.49
   6-O-phosphonato-alpha-D-glucopyranose + NADP <-> NADPH + H+ + 6-phospho-D-glucono-1-5-lactone  (cytosol)
   Genes: hpyb:HPOKI102_05780

11. ATP:adenylylsulfate 3'-phosphotransferase (rxn03372_c), EC 2.7.1.25
   Adenylylselenate + ATP <-> 3'-Phosphoadenylylselenate + ADP + H+  (cytosol)
   Genes: brk:CWS35_01960 or bra:BRADO1063 or ahu:A6A40_03165

12. 1.3.1.10-RXN (rxn37889_c), EC 1.3.1.104, 1.3.1.39
   Acyl-[acyl-carrier protein] + NADP <-> trans-2,3-Dehydroacyl-[acyl-carrier protein] + NADPH + H+  (cytosol)
   Genes: hpyo:HPOK113_0203

13. N-Acetylmuramoyl-Ala amidohydrolase (rxn02875_c), EC 3.5.1.28
   N-Acetylmuramoyl-Ala + H2O <-> N-Acetyl-D-muramoate + L-Alanine  (cytosol)
   Genes: kzo:NCTC404_01617 or hpyb:HPOKI102_03180 or bmyc:DJ92_3771

14. Protein biosynthesis (protein_rxn)
   0.05 L-Histidine + 0.5 L-Alanine + 0.25 L-Arginine + 0.5 L-Asparagine + 0.5 L-Aspartate + 0.05 L-Cysteine + 0.25 L-Glutamine + 0.5 L-Glutamate + 0.5 Glycine + 0.5 L-Isoleucine + 0.5 L-Leucine + 0.5 L-Lysine + 0.25 L-Methionine + 0.5 L-Phenylalanine + 0.25 L-Proline + 0.5 L-Serine + 0.5 L-Threonine + 0.05 L-Tryptophan + 0.25 L-Tyrosine + 0.5 L-Valine + H2O + 20 ATP -> Protein biosynthesis + 20 ADP + 20 Phosphate  (cytosol)

15. Biomass Reaction (biomass_GmNeg)
   0.4 Protein biosynthesis + 0.15 RNA transcription + 0.05 DNA replication + 0.05 Lipid + 0.2 Cofactor Pool + 20 H2O + 20 ATP -> Biomass + 20 ADP + 20 Phosphate  (cytosol)

16. precorrin-6Y C5,15-methyltransferase (decarboxylating) (rxn04051_c), EC 2.1.1.132
   Cobalt-precorrin 6B + 2 S-Adenosyl-L-methionine <-> Cobalt-precorrin 8 + CO2 + 2 S-Adenosyl-homocysteine + H+  (cytosol)
   Genes: pbq:C3V37_02295

17. Nicotinate Nucleotide Pyrophosphate Phosphoribosyltransferase Carboxylating (rxn31437_c)
   H+ + 5 PRPP + 3 Quinolinate -> 13 CO + 6 PPi + 3 Nicotinate ribonucleotide  (cytosol)
   Genes: hpyb:HPOKI102_00485

18. Cytochrome C Oxidase (rxn33884_c), EC 1.7.2.1, 1.9.3.1
   4 Cytochrome c2+ + O2 + 4 H+ <-> 4 Cytochrome c3+ + 2 H2O  (cytosol)
   Genes: ntr:B0W44_04525 or gst:HW35_16095 or rbar:AWN76_001580 or hhy:Halhy_4875

19. Ferrocytochrome C Oxygen Oxidoreductase (rxn31385_c)
   3 O2 + 12 H+ + 4 Cytochrome c2+ <-> 6 H2O + 4 Cytochrome c3+  (cytosol)

20. NADH:(quinone-acceptor) oxidoreductase (rxn06429_c), EC 1.6.5.2
   Vitamin K + NADH + H+ <-> Reduced Vitamin K + NAD  (cytosol)
   Genes: nfl:COO91_09406

21. tRNA-guanine:queuine tRNA-ribosyltransferase (rxn06485_c), EC 2.4.2.29
   Base Q + tRNA guanine <-> tRNA queuine + Guanine  (cytosol)
   Genes: psf:PSE_3210 or hpyb:HPOKI102_01710

22. Methanol Hydrogen Peroxide Oxidoreductase (rxn31397_c), EC 1.11.1.21, 1.11.1.6, 1.11.1.7
   Methanol + H2O2 -> Formaldehyde + 2 H2O  (cytosol)
   Genes: hpyb:HPOKI102_02620 or hpyb:HPOKI102_02660

23. O3-Acetyl-L-serine acetate-lyase (adding hydrogen sulfide) (rxn33241_c), EC 2.5.1.47, 2.5.1.49
   H2S2O3 + O-Acetyl-L-serine + trdrd <-> Sulfite + Acetate + H+ + L-Cysteine + trdox  (cytosol)
   Genes: hpyb:HPOKI102_00835

24. Hydrogen Sulfide Nadp Oxidoreductase (rxn31408_c)
   3 H2O + NADP + H2S <-> NADPH + 5 H+ + Sulfite  (cytosol)

25. Sulphite Reductase (rxn05902_c), EC 1.8.7.1
   3 H2O + H2S + 3 Oxidizedferredoxin <-> 6 H+ + Sulfite + 3 Reducedferredoxin  (cytosol)

26. 2-oxoglutarate synthase (rxn31312_c), EC 1.2.7.3
   CO2 + H+ + Succinyl-CoA + Reducedferredoxin <-> CoA + 2-Oxoglutarate + Oxidizedferredoxin  (cytosol)
   Genes: hpyb:HPOKI102_04065 or hhp:HPSH112_04070 or hpa:HPAG1_0571 or hpyb:HPOKI102_04070

27. (FeFe)-hydrogenase (rxn35454_c), EC 1.12.7.2, 1.12.99.-
   2 H+ + 2 Reducedferredoxin <-> 2 Oxidizedferredoxin + H2  (cytosol)
   Genes: vai:BU251_04515 or atm:ANT_22050

28. rxn41598_c, EC 1.18.6.2
   40 H2O + 40 ATP + N2 + 12 Reduced-ferredoxins <-> 40 ADP + 40 Phosphate + 2 NH3 + 26 H+ + 3 H2 + 12 Oxidized-ferredoxins  (cytosol)

29. 4-(phosphonooxy)threonine:NAD oxidoreductase (rxn11663_c), EC 1.1.1.262
   NAD + 4-(Phosphonooxy)-threonine -> NADH + CO2 + 3-Amino-2-oxopropyl phosphate  (cytosol)
   Genes: rhj:HZY79_12550 or hpy:HP1583

30. (5-L-Glutamyl)-Peptide:Se-Methylselenocysteine 5-Glutamyltransferase (rxn06817_c), EC 2.3.2.2
   Se-Methylselenocysteine + (5-L-Glutamyl)-peptide <-> 5-L-Glutamyl-Se-methylselenocysteine + Peptide  (cytosol)
   Genes: hpyb:HPOKI102_05895

31. gamma-glutamyltranspeptidase family protein (rxn31675_c), EC 2.3.2.2
   Leukotriene C4 + H2O <-> LTD4 + 2-Aminoglutaric acid  (cytosol)
   Genes: hpyb:HPOKI102_05895

32. Gamma Glutamyl Beta Aminopropiononitrile Amidohydrolase (rxn31443_c)
   2-Aminoglutaric acid + H+ + L-3-Cyanoalanine -> gamma-Glutamyl-3-aminopropiononitrile + H2O + CO2  (cytosol)
   Genes: hpyb:HPOKI102_05895

33. CTP:tRNA cytidylyltransferase (rxn16221_c), EC 2.7.7.72
   tRNA with a 3' cytidine + CTP <-> tRNA with a 3' CC + PPi + H+  (cytosol)
   Genes: psor:RSJ16_14500

34. ATP:tRNA adenylyltransferase (rxn16223_c), EC 2.7.7.72
   tRNA with a 3' CC + ATP <-> tRNA with a 3' CCA end + PPi + H+  (cytosol)
   Genes: psor:RSJ16_14500

35. Monocarboxylic acid amide amidohydrolase (rxn06522_c), EC 3.5.1.4
   Monocarboxylic acid amide + H2O <-> NH3 + Carboxylic acid  (cytosol)
   Genes: hpy:HP0294 or vei:Veis_0353

36. ATP:N-acetyl-D-glucosamine 1-phosphotransferase (rxn15882_c), EC 2.7.1.162
   ATP + N-Acetyl-beta-D-glucosamine <-> 2-acetamido-2-deoxy-1-O-phosphonato-alpha-D-glucopyranose + ADP + H+  (cytosol)
   Genes: rva:Rvan_3095

37. 4-Carboxy-4-hydroxy-2-oxoadipate hydro-lyase (rxn03272_c), EC 4.2.1.80
   4-Carboxy-4-hydroxy-2-oxoadipate <-> 4-Carboxy-2-oxo-3-hexenedioate + H2O  (cytosol)
   Genes: ebw:BWG_0239

38. Plastoquinol:oxidized-plastocyanin oxidoreductase (rxn12059_c), EC 1.10.9.1
   Plastoquinol-9 + 2 Oxidized plastocyanin <-> Plastoquinone A + 2 Reduced plastocyanin + 2 H+  (cytosol)
   Genes: gbm:Gbem_1088

39. Plastoquinol:oxidized-plastocyanin oxidoreductase (rxn11995_c), EC 1.10.9.1
   Plastoquinol-1 + 2 Oxidized plastocyanin <-> Plastoquinone-1 + 2 H+ + 2 Reduced plastocyanin  (cytosol)
   Genes: gbm:Gbem_1088

40. Acylphosphatase (rxn34191_c), EC 3.6.1.7
   H2O + 1,3-Bisphospho-D-glycerate -> Phosphate + H+ + 3-Phosphoglycerate  (cytosol)
   Genes: kol:Kole_0583

41. Purine-Nucleoside:Phosphate Ribosyltransferase (rxn01684_c), EC 2.4.2.1
   Purine + Ribose 1-phosphate -> Nebularine + Phosphate  (cytosol)
   Genes: hpyb:HPOKI102_06220 or grl:LPB144_01320

42. Atp:L-Selenomethione S-Adenosyltransferase (rxn03264_c), EC 2.5.1.6
   H2O + ATP + Selenomethionine <-> Se-Adenosylselenomethionine + Phosphate + PPi + H+  (cytosol)
   Genes: hpg:HPG27_181

43. Sodium Pump (rxn18910_c), EC 3.6.3.9, 7.2.2.l
   2 K+ [extracellular] + 3 Na+ [extracellular] + H2O [extracellular] + ATP [cytosol] <-> 2 K+ [cytosol] + 3 Na+ [cytosol] + ADP [cytosol] + Phosphate [cytosol] + H+ [cytosol]

44. DNA replication (dna_rxn)
   dATP + 0.5 dCTP + TTP + 0.5 dGTP + 4 ATP + H2O -> DNA replication + 4 ADP + 4 Phosphate + PPi  (cytosol)

45. Lumped Isoleucine Synthesis (rxn33937_c), EC 1.1.1.86, 4.2.1.9
   NADPH + H+ + 2-Aceto-2-hydroxybutanoate <-> H2O + NADP + 3MOP  (cytosol)

46. Cofactor Pool (cofactor_rxn)
   0.005 Pyridoxol + 0.005 Folate + 0.005 Mn2+ + 0.005 Ca2+ + 0.005 Cl- + 0.005 BIOT + 0.005 PAN + 0.005 Nicotinamide + 0.005 ABEE + 0.005 Riboflavin + 0.005 Thiamin + 0.005 Co2+ + 0.005 Mg + 0.005 Na+ + 0.005 Fe2+ + 0.005 K+ + 0.005 Acetyl-CoA + 0.0005 CoA + 0.0005 FAD + 0.005 NAD + 0.005 NADH + 0.005 NADP + 0.005 NADPH + 0.005 ATP + 0.005 ADP + 0.5 Phosphate + 0.005 PPi + 0.005 GTP + 0.005 GDP -> Cofactor Pool  (cytosol)

47. Methenyltetrahydrofolate cyclohydrolase (rxn34053_c), EC 3.5.4.9
   H2O + 5-Methyltetrahydrofolate -> 4 H+ + 10-Formyltetrahydrofolate  (cytosol)

48. diacylglycerol kinase (n-C16:0) (rxn34879_c), EC 2.7.1.107
   1,2-Diacyl-sn-glycerol dihexadecanoyl + ATP <-> 1,2-dihexadecanoyl-sn-glycerol 3-phosphate + ADP  (cytosol)

49. CDP-diacylglycerol synthetase (n-C16:0) (rxn08309_c), EC 2.7.7.41
   CTP + 1,2-dihexadecanoyl-sn-glycerol 3-phosphate <-> CDP-1,2-dihexadecanoylglycerol + PPi + H+  (cytosol)

50. Phosphatidylglycerol synthase (n-C16:0) (rxn09111_c), EC 2.7.8.5
   Glycerol-3-phosphate + CDP-1,2-dihexadecanoylglycerol <-> CMP + Phosphatidylglycerophosphate dihexadecanoyl  (cytosol)

51. Lipid composition (lipid_rxn)
   0.005 Phosphatidylglycerophosphate ditetradecanoyl + 0.005 Phosphatidylglycerophosphate dihexadecanoyl + 0.005 Phosphatidylglycerol dioctadecanoyl + 0.005 Diglucosyl-1,2 dipalmitoylglycerol + 0.005 Diglucosyl-1,2 dimyristoylglycerol + 0.005 Monoglucosyl-1,2 dipalmitoylglycerol + 0.005 Monoglucosyl-1,2 dimyristoylglycerol -> Lipid  (cytosol)

52. Phospholipase A1 (phosphatidate, n-C16:0) (periplasm) (rxn09126_c), EC 3.1.1.32
   H2O + 1,2-dihexadecanoyl-sn-glycerol 3-phosphate <-> H+ + Palmitate + 2-hexadecanoyl-sn-glycerol 3-phosphate  (cytosol)

53. Lysophospholipase L2 (2-acylglycerophosphotidate, n-C16:0) (rxn08820_c), EC 3.1.1.5
   2-hexadecanoyl-sn-glycerol 3-phosphate + H2O <-> 2 H+ + Glycerol-3-phosphate + Palmitate  (cytosol)

54. Phosphatidylglycerol synthase (n-C14:0) (rxn09109_c), EC 2.7.8.5
   CDP-1,2-ditetradecanoylglycerol + Glycerol-3-phosphate <-> CMP + Phosphatidylglycerophosphate ditetradecanoyl  (cytosol)

55. Lysophospholipase L2 (2-acylglycerophosphotidate, n-C14:0) (rxn08818_c), EC 3.1.1.5
   H2O + 2-tetradecanoyl-sn-glycerol 3-phosphate <-> 2 H+ + Glycerol-3-phosphate + Myristic acid  (cytosol)

56. Lysophospholipase L1 (2-acylglycerophosphotidate, n-C18:0) (periplasm) (rxn08801_c), EC 3.1.1.5
   1-octadecanoyl-sn-glycerol 3-phosphate + H2O <-> ocdca + H+ + Glycerol-3-phosphate  (cytosol)

57. Diphosphate:Glycerol 1-Phosphotransferase (rxn00767_c), EC 2.7.1.79
   PPi + Glycerol <-> Phosphate + H+ + Glycerol-3-phosphate  (cytosol)

58. Phospholipase A2 (phosphatidate, n-C18:0) (periplasm) (rxn09149_c), EC 3.1.1.4
   1,2-dioctadecanoyl-sn-glycerol 3-phosphate + H2O <-> 2 H+ + ocdca + 1-octadecanoyl-sn-glycerol 3-phosphate  (cytosol)

59. Phospholipase A1 (phosphatidate, n-C14:0) (periplasm) (rxn09124_c), EC 3.1.1.32
   1,2-ditetradecanoyl-sn-glycerol 3-phosphate + H2O <-> Myristic acid + 2-tetradecanoyl-sn-glycerol 3-phosphate + H+  (cytosol)

60. RNA transcription (rna_rxn)
   0.5 CTP + 0.5 UTP + 2 ATP + 0.5 GTP + H2O -> RNA transcription + 2 ADP + 2 Phosphate + PPi  (cytosol)

61. Nitrite:Nitrite Oxidoreductase (rxn16597_c), EC 1.7.6.1
   3 Nitrite <-> H2O + H+ + Nitrate + 2 NO  (cytosol)

62. Nitric Oxide,Nad(P)H:Oxygen Oxidoreductase (rxn20769_c), EC 1.14.12.17
   2 NO + 2 O2 + NADH-P-OR-NOP <-> 2 Nitrate + H+ + NAD(P)+  (cytosol)

63. rxn40643_c, EC 1.14.14.47
   3 Reduced-flavodoxins + 4 O2 + 2 L-Arginine + 4 H+ <-> 2 Citrulline + 3 Oxidized-flavodoxins + 4 H2O + 2 NO  (cytosol)

64. protoporphyrinogen oxidase (anaerobic) (rxn09180_c), EC 1.3.3.4
   3 Fumarate + ProtoporphyrinogenIX <-> 3 Succinate + Protoporphyrin  (cytosol)

65. protoporphyrinogen oxidase anaerobic (rxn13893_c)
   ProtoporphyrinogenIX <-> 6 H+ + Protoporphyrin  (cytosol)

66. Fatty acid oxidation (n-C16:0) (rxn10104_c)
   7 NADH + PPi + AMP + 8 Acetyl-CoA + 8 H+ + 7 FADH2 -> Palmitate + 7 H2O + ATP + 7 NAD + 8 CoA + 7 FAD  (cytosol)

67. Fatty acid oxidation (octadecanoate) (rxn10106_c)
   8 NADH + PPi + AMP + 9 Acetyl-CoA + 9 H+ + 8 FADH2 -> 8 H2O + ATP + 8 NAD + 9 CoA + 8 FAD + ocdca  (cytosol)

68. Fatty acid oxidation (tetradecanoate) (rxn10105_c)
   6 NADH + PPi + AMP + 7 Acetyl-CoA + 7 H+ + 6 FADH2 -> 6 H2O + ATP + 6 NAD + 7 CoA + 6 FAD + Myristic acid  (cytosol)

69. diacylglycerol kinase (n-C14:0) (rxn08295_c), EC 2.7.1.107
   1,2-Diacyl-sn-glycerol ditetradecanoyl + ATP <-> ADP + 1,2-ditetradecanoyl-sn-glycerol 3-phosphate  (cytosol)

70. CDP-diacylglycerol synthetase (n-C14:0) (rxn08307_c), EC 2.7.7.41
   CTP + 1,2-ditetradecanoyl-sn-glycerol 3-phosphate <-> PPi + H+ + CDP-1,2-ditetradecanoylglycerol  (cytosol)

71. myristoyl-UDP-glucosyltransferase (monoglucosyl) (rxn10281_c)
   UDP-glucose + 1,2-Diacyl-sn-glycerol ditetradecanoyl <-> UDP + Monoglucosyl-1,2 dimyristoylglycerol  (cytosol)

72. myristoyl-UDP-glucosyltransferase (diglucosyl) (rxn10272_c)
   UDP-glucose + Monoglucosyl-1,2 dimyristoylglycerol <-> UDP + Diglucosyl-1,2 dimyristoylglycerol  (cytosol)

73. palmitoyl-UDP-glucosyltransferase (monoglucosyl) (rxn10280_c)
   UDP-glucose + 1,2-Diacyl-sn-glycerol dihexadecanoyl <-> UDP + Monoglucosyl-1,2 dipalmitoylglycerol  (cytosol)

74. palmitoyl-UDP-glucosyltransferase (diglucosyl) (rxn10271_c)
   UDP-glucose + Monoglucosyl-1,2 dipalmitoylglycerol <-> UDP + Diglucosyl-1,2 dipalmitoylglycerol  (cytosol)

75. Hydrogen selenide:NADP+ oxidoreductase (rxn06418_c), EC 1.8.1.2
   3 H2O + 3 NADPH + Selenide <-> 3 NADP + 10 H+ + Selenite  (cytosol)

76. Acetyl-Coa Carboxylase (Biotin-Dependent) (rxn34705_c), EC 6.4.1.2
   Carboxybiotin-carboxyl-carrier protein + Acetyl-CoA <-> Holo-[carboxylase] + Malonyl-CoA  (cytosol)
   Genes: hpyb:HPOKI102_04225 or hpc:HPPC_04800

77. biotin carboxylase (rxn34708_c), EC 6.3.4.14
   ATP + H2CO3 + Holo-[carboxylase] <-> ADP + Phosphate + H+ + Carboxybiotin-carboxyl-carrier protein  (cytosol)
   Genes: hpa:HPAG1_1022

78. cardiolipin hydrolase (periplasm, n-C18:0) (rxn08224_c)
   cardiolipin tetraoctadecanoyl + H2O <-> 1,2-dioctadecanoyl-sn-glycerol 3-phosphate + Phosphatidylglycerol dioctadecanoyl  (cytosol)

79. cardiolipin synthase (periplasmic, n-C18:0) (rxn08231_c)
   2 Phosphatidylglycerol dioctadecanoyl <-> Glycerol + cardiolipin tetraoctadecanoyl  (cytosol)